Pyrimidine metabolism - Haemophilus influenzae R2866 (nontypeable)
KEGG pathway hiz00240
Organism: Haemophilus influenzae R2866 (nontypeable) (Prokaryotes > Bacteria > other Gammaproteobacteria > Haemophilus)
The steps and any description are KEGG's general ones. This genome's genes are matched to them by orthology.
Class: Metabolism > Nucleotide metabolism

Pyrimidine deoxyribonucleotide biosynthesis, UDP => dTTP (module M00938, complete in this genome)
1) UDP => dUDP. dUDP + Thioredoxin disulfide + H2O <=> Thioredoxin + UDP (R02018, EC 1.17.4.1). Catalysed by ribonucleoside-diphosphate reductase alpha chain: nrdA (R2866_0795); ribonucleoside-diphosphate reductase beta chain: nrdB (R2866_0794).
2) dUDP <=> dUTP. ATP + dUDP <=> ADP + dUTP (R02331, EC 2.7.4.6). Catalysed by nucleoside-diphosphate kinase: ndk (R2866_1506).
3) dUTP => dUMP. dUTP + H2O <=> dUMP + Diphosphate (R02100, EC 3.6.1.23). Catalysed by dUTP diphosphatase: dut (R2866_1427).
4) dUMP => dTMP. dUMP + 5,10-Methylenetetrahydrofolate <=> Dihydrofolate + dTMP (R02101, EC 2.1.1.45). Catalysed by thymidylate synthase: thyA (R2866_1478).
5) dTMP => dTDP. ATP + dTMP <=> ADP + dTDP (R02094, EC 2.7.4.9). Catalysed by dTMP kinase: tmk (R2866_0117).
6) dTDP <=> dTTP. ATP + dTDP <=> ADP + dTTP (R02093, EC 2.7.4.6). Catalysed by nucleoside-diphosphate kinase: ndk.

Pyrimidine ribonucleotide biosynthesis, UMP => UDP/UTP,CDP/CTP (module M00052, complete in this genome)
1) UMP <=> UDP. ATP + UMP <=> ADP + UDP (R00158, EC 2.7.4.22). Catalysed by uridylate kinase: pyrH (R2866_1337).
2) UDP <=> UTP. ATP + UDP <=> ADP + UTP (R00156, EC 2.7.4.6). Catalysed by nucleoside-diphosphate kinase: ndk.
3) UTP => CTP. ATP + UTP + Ammonia <=> ADP + Orthophosphate + CTP (R00571, EC 6.3.4.2). Catalysed by CTP synthase: pyrG (R2866_1324). Alternatively: ATP + UTP + L-Glutamine + H2O <=> ADP + Orthophosphate + CTP + L-Glutamate (R00573, EC 6.3.4.2). Catalysed by CTP synthase: pyrG.
4) CTP <=> CDP. ATP + CDP <=> ADP + CTP (R00570, EC 2.7.4.6). Catalysed by nucleoside-diphosphate kinase: ndk.

Deoxyribonucleotide biosynthesis, ADP/GDP/CDP/UDP => dATP/dGTP/dCTP/dUTP (module M00053, complete in this genome)
1) ADP => dADP. dADP + Thioredoxin disulfide + H2O <=> Thioredoxin + ADP (R02017, EC 1.17.4.1). Catalysed by ribonucleoside-diphosphate reductase alpha chain: nrdA; ribonucleoside-diphosphate reductase beta chain: nrdB.
2) dADP => dATP. ATP + dADP <=> ADP + dATP (R01137, EC 2.7.4.6). Catalysed by nucleoside-diphosphate kinase: ndk.
3) New starting compound: GDP => dGDP. dGDP + Thioredoxin disulfide + H2O <=> GDP + Thioredoxin (R02019, EC 1.17.4.1). Catalysed by ribonucleoside-diphosphate reductase alpha chain: nrdA; ribonucleoside-diphosphate reductase beta chain: nrdB.
4) dGDP => dGTP. ATP + dGDP <=> ADP + dGTP (R01857, EC 2.7.4.6). Catalysed by nucleoside-diphosphate kinase: ndk.
5) New starting compound: CDP => dCDP. dCDP + Thioredoxin disulfide + H2O <=> Thioredoxin + CDP (R02024, EC 1.17.4.1). Catalysed by ribonucleoside-diphosphate reductase alpha chain: nrdA; ribonucleoside-diphosphate reductase beta chain: nrdB.
6) dCDP <=> dCTP. ATP + dCDP <=> ADP + dCTP (R02326, EC 2.7.4.6). Catalysed by nucleoside-diphosphate kinase: ndk.
7) New starting compound: UDP => dUDP. Reaction R02018 (nrdA, nrdB), as in step 1 of module M00938.
8) dUDP <=> dUTP. Reaction R02331 (ndk), as in step 2 of module M00938.

De novo pyrimidine biosynthesis, glutamine (+ PRPP) => UMP (module M00051, partly present)
1) L-Glutamine => Carbamoyl phosphate. Reaction R00575. No gene is listed for this step.
2) Carbamoyl phosphate => N-Carbamoyl-L-aspartate. Reaction R01397. No gene is listed for this step.
3) N-Carbamoyl-L-aspartate <=> (S)-Dihydroorotate. Reaction R01993. No gene is listed for this step.
4) (S)-Dihydroorotate <=> Orotate. (S)-Dihydroorotate + Quinone <=> Orotate + Hydroquinone (R01868, EC 1.3.5.2). Catalysed by dihydroorotate dehydrogenase: pyrD (R2866_1001).
5) Orotate + 5-Phospho-alpha-D-ribose 1-diphosphate <=> Orotidine 5'-phosphate. Orotidine 5'-phosphate + Diphosphate <=> Orotate + 5-Phospho-alpha-D-ribose 1-diphosphate (R01870, EC 2.4.2.10). Catalysed by orotate phosphoribosyltransferase: pyrE (R2866_0311).
6) Orotidine 5'-phosphate => UMP. Orotidine 5'-phosphate <=> UMP + CO2 (R00965, EC 4.1.1.23). Catalysed by orotidine-5'-phosphate decarboxylase: pyrF (R2866_0813).

Further reactions
  Uracil => UMP. UMP + Diphosphate <=> Uracil + 5-Phospho-alpha-D-ribose 1-diphosphate (R00966, EC 2.4.2.9). Catalysed by uracil phosphoribosyltransferase: upp (R2866_0817); pyrimidine operon attenuation protein / uracil phosphoribosyltransferase: pyrR (R2866_0114).
  UMP => Uridine. UMP + H2O <=> Uridine + Orthophosphate (R00963, EC 3.1.3.5). Catalysed by 5'-nucleotidase: R2866_0898; 5'/3'-nucleotidase: surE (R2866_1773); 5'-nucleotidase / UDP-sugar diphosphatase: nucA (R2866_0382).
  Uridine => UMP. ATP + Uridine <=> ADP + UMP (R00964, EC 2.7.1.48). Catalysed by uridine kinase: udk (R2866_0458).
  Uridine => UMP. UTP + Uridine <=> UDP + UMP (R00967). Catalysed by uridine kinase: udk.
  Uridine => UMP. GTP + Uridine <=> GDP + UMP (R00968, EC 2.7.1.48). Catalysed by uridine kinase: udk.
  Uridine => UMP. ITP + Uridine <=> IDP + UMP (R00970). Catalysed by uridine kinase: udk.
  Uridine <=> Uracil. Uridine + Orthophosphate <=> Uracil + alpha-D-Ribose 1-phosphate (R01876, EC 2.4.2.3). Catalysed by uridine phosphorylase: udp (R2866_0299).
  Uridine => UMP. dGTP + Uridine <=> dGDP + UMP (R01880). Catalysed by uridine kinase: udk.
  Uridine => UMP. dTTP + Uridine <=> dTDP + UMP (R02097). Catalysed by uridine kinase: udk.
  Uridine => UMP. dCTP + Uridine <=> dCDP + UMP (R02327). Catalysed by uridine kinase: udk.
  Uridine => UMP. dUTP + Uridine <=> dUDP + UMP (R02332). Catalysed by uridine kinase: udk.
  dUMP => dUDP. ATP + dUMP <=> ADP + dUDP (R02098, EC 2.7.4.9). Catalysed by dTMP kinase: tmk.
  dUMP => Deoxyuridine. dUMP + H2O <=> Deoxyuridine + Orthophosphate (R02102, EC 3.1.3.5). Catalysed by 5'-nucleotidase: R2866_0898; 5'/3'-nucleotidase: surE; 5'-nucleotidase / UDP-sugar diphosphatase: nucA.
  Deoxyuridine => dUMP. ATP + Deoxyuridine <=> ADP + dUMP (R02099, EC 2.7.1.21). Catalysed by thymidine kinase: tdk (R2866_0049).
  Deoxyuridine <=> Uracil. Deoxyuridine + Orthophosphate <=> Uracil + 2-Deoxy-D-ribose 1-phosphate (R02484, EC 2.4.2.3). Catalysed by uridine phosphorylase: udp.
  dTMP => Thymidine. dTMP + H2O <=> Thymidine + Orthophosphate (R01569, EC 3.1.3.5). Catalysed by 5'-nucleotidase: R2866_0898; 5'/3'-nucleotidase: surE; 5'-nucleotidase / UDP-sugar diphosphatase: nucA.
  Thymidine => dTMP. ATP + Thymidine <=> ADP + dTMP (R01567, EC 2.7.1.21). Catalysed by thymidine kinase: tdk.
  dTTP => dTMP. dTTP + H2O <=> dTMP + Diphosphate (R11323, EC 3.6.1.9). Catalysed by nucleoside triphosphate diphosphatase: mazG (R2866_0113).
  UTP => UMP. UTP + H2O <=> UMP + Diphosphate (R00662, EC 3.6.1.9). Catalysed by nucleoside triphosphate diphosphatase: mazG.
  UTP => dUTP. UTP + Formate <=> dUTP + CO2 + H2O (R11635, EC 1.1.98.6). Catalysed by ribonucleoside-triphosphate reductase (formate): nrdD (R2866_0629).
  CTP => CMP. CTP + H2O <=> CMP + Diphosphate (R00515, EC 3.6.1.9). Catalysed by nucleoside triphosphate diphosphatase: mazG.
  Cytidine => CMP. ATP + Cytidine <=> ADP + CMP (R00513, EC 2.7.1.48). Catalysed by uridine kinase: udk.
  CMP => Cytidine. CMP + H2O <=> Cytidine + Orthophosphate (R00511, EC 3.1.3.5). Catalysed by 5'-nucleotidase: R2866_0898; 5'/3'-nucleotidase: surE; 5'-nucleotidase / UDP-sugar diphosphatase: nucA.
  Cytidine => CMP. UTP + Cytidine <=> UDP + CMP (R00516). Catalysed by uridine kinase: udk.
  CMP <=> CDP. ATP + CMP <=> ADP + CDP (R00512, EC 2.7.4.25). Catalysed by CMP/dCMP kinase: cmkA (R2866_0808).
  dCMP => Deoxycytidine. dCMP + H2O <=> Deoxycytidine + Orthophosphate (R01664, EC 3.1.3.5). Catalysed by 5'-nucleotidase: R2866_0898; 5'/3'-nucleotidase: surE; 5'-nucleotidase / UDP-sugar diphosphatase: nucA.
  dCMP <=> dCDP. ATP + dCMP <=> ADP + dCDP (R01665, EC 2.7.4.25). Catalysed by CMP/dCMP kinase: cmkA.
  2'-Deoxy-5-hydroxymethylcytidine-5'-diphosphate => 2'-Deoxy-5-hydroxymethylcytidine-5'-triphosphate. 2'-Deoxy-5-hydroxymethylcytidine-5'-diphosphate + ATP <=> 2'-Deoxy-5-hydroxymethylcytidine-5'-triphosphate + ADP (R00139, EC 2.7.4.6). Catalysed by nucleoside-diphosphate kinase: ndk.
  Deoxycytidine => Deoxyuridine. Deoxycytidine + H2O <=> Deoxyuridine + Ammonia (R02485, EC 3.5.4.5). Catalysed by cytidine deaminase: cdd (R2866_1052).
  dCTP => dUTP. dCTP + H2O <=> dUTP + Ammonia (R02325, EC 3.5.4.13). Catalysed by dCTP deaminase: dcd (R2866_0457).
  Cytidine => CMP. GTP + Cytidine <=> GDP + CMP (R00517, EC 2.7.1.48). Catalysed by uridine kinase: udk.
  Cytidine => CMP. dATP + Cytidine <=> dADP + CMP (R01548). Catalysed by uridine kinase: udk.
  Cytidine => Uridine. Cytidine + H2O <=> Uridine + Ammonia (R01878, EC 3.5.4.5). Catalysed by cytidine deaminase: cdd.
  Cytidine => CMP. dGTP + Cytidine <=> dGDP + CMP (R02091). Catalysed by uridine kinase: udk.
  Cytidine => CMP. dCTP + Cytidine <=> dCDP + CMP (R02371). Catalysed by uridine kinase: udk.
  Cytidine => CMP. dUTP + Cytidine <=> dUDP + CMP (R02372). Catalysed by uridine kinase: udk.
  CTP => dCTP. CTP + Formate <=> dCTP + CO2 + H2O (R11636, EC 1.1.98.6). Catalysed by ribonucleoside-triphosphate reductase (formate): nrdD.
  2',3'-Cyclic UMP => 3'-UMP. 2',3'-Cyclic UMP + H2O <=> 3'-UMP (R03538, EC 3.1.4.16). Catalysed by 2',3'-cyclic-nucleotide 2'-phosphodiesterase / 3'-nucleotidase: cpdB (R2866_1886).
  3'-UMP => Uridine. 3'-UMP + H2O <=> Uridine + Orthophosphate (R01877, EC 3.1.3.6). Catalysed by 2',3'-cyclic-nucleotide 2'-phosphodiesterase / 3'-nucleotidase: cpdB; 5'/3'-nucleotidase: surE.
  2',3'-Cyclic CMP => 3'-CMP. 2',3'-Cyclic CMP + H2O <=> 3'-CMP (R03929, EC 3.1.4.16). Catalysed by 2',3'-cyclic-nucleotide 2'-phosphodiesterase / 3'-nucleotidase: cpdB.
  3'-CMP => Cytidine. 3'-CMP + H2O <=> Cytidine + Orthophosphate (R02370, EC 3.1.3.6). Catalysed by 2',3'-cyclic-nucleotide 2'-phosphodiesterase / 3'-nucleotidase: cpdB; 5'/3'-nucleotidase: surE.

Modules complete in this genome
  Pyrimidine ribonucleotide biosynthesis, UMP => UDP/UTP,CDP/CTP (M00052)
  Deoxyribonucleotide biosynthesis, ADP/GDP/CDP/UDP => dATP/dGTP/dCTP/dUTP (M00053)
  Pyrimidine deoxyribonucleotide biosynthesis, UDP => dTTP (M00938)
